Pyruvate metabolism - Lysinibacillus sp. PLM2
KEGG pathway lyp00620
Organism: Lysinibacillus sp. PLM2 (Prokaryotes > Bacteria > Bacilli > Lysinibacillus)
The steps and any description are KEGG's general ones. This genome's genes are matched to them by orthology.
Class: Metabolism > Carbohydrate metabolism

## Pyruvate oxidation, pyruvate => acetyl-CoA (module M00307, complete in this genome)
1. Pyruvate + Thiamin diphosphate => 2-(alpha-Hydroxyethyl)thiamine diphosphate. Pyruvate + Thiamin diphosphate <=> 2-(alpha-Hydroxyethyl)thiamine diphosphate + CO2 (R00014, EC 1.2.4.1). Catalysed by pyruvate dehydrogenase E1 component subunit alpha: pdhA (MTP04_11170); pyruvate dehydrogenase E1 component subunit beta: pdhB (MTP04_11180).
2. 2-(alpha-Hydroxyethyl)thiamine diphosphate + Enzyme N6-(lipoyl)lysine <=> [Dihydrolipoyllysine-residue acetyltransferase] S-acetyldihydrolipoyllysine + Thiamin diphosphate (R03270, EC 1.2.4.1). Catalysed by pyruvate dehydrogenase E1 component subunit alpha: pdhA; pyruvate dehydrogenase E1 component subunit beta: pdhB.
3. [Dihydrolipoyllysine-residue acetyltransferase] S-acetyldihydrolipoyllysine <=> Acetyl-CoA + Enzyme N6-(dihydrolipoyl)lysine. Acetyl-CoA + Enzyme N6-(dihydrolipoyl)lysine <=> CoA + [Dihydrolipoyllysine-residue acetyltransferase] S-acetyldihydrolipoyllysine (R02569, EC 2.3.1.12). Catalysed by pyruvate dehydrogenase E2 component (dihydrolipoyllysine-residue acetyltransferase): pdhC (MTP04_11190).
Alternative to steps 1-3: Pyruvate => Acetyl-CoA. Pyruvate + CoA + NAD+ <=> Acetyl-CoA + CO2 + NADH + H+ (R00209, EC 1.2.1.104). Catalysed by pyruvate dehydrogenase E1 component subunit alpha: pdhA; pyruvate dehydrogenase E1 component subunit beta: pdhB; dihydrolipoyl dehydrogenase: pdhD (MTP04_11200), MTP04_21740; pyruvate dehydrogenase E2 component (dihydrolipoyllysine-residue acetyltransferase): pdhC. Alternatively: 2 Reduced ferredoxin + Acetyl-CoA + CO2 + 2 H+ <=> 2 Oxidized ferredoxin + Pyruvate + CoA (R01196, EC 1.2.7.11). Catalysed by 2-oxoglutarate/2-oxoacid ferredoxin oxidoreductase subunit alpha: porA (MTP04_13730); 2-oxoglutarate/2-oxoacid ferredoxin oxidoreductase subunit beta: MTP04_13740.
4. Enzyme N6-(dihydrolipoyl)lysine <=> Enzyme N6-(lipoyl)lysine. Enzyme N6-(dihydrolipoyl)lysine + NAD+ <=> Enzyme N6-(lipoyl)lysine + NADH + H+ (R07618, EC 1.8.1.4). Catalysed by dihydrolipoyl dehydrogenase: pdhD, MTP04_21740.

## Further reactions
Oxaloacetate <=> (S)-Malate. (S)-Malate + NAD+ <=> Oxaloacetate + NADH + H+ (R00342, EC 1.1.1.37). Catalysed by malate dehydrogenase: mdh (MTP04_27050).
Phosphoenolpyruvate => Pyruvate. ATP + Pyruvate <=> ADP + Phosphoenolpyruvate (R00200, EC 2.7.1.40). Catalysed by pyruvate kinase: pyk (MTP04_27100).
Acetyl phosphate => Acetate. Acetyl phosphate + H2O <=> Acetate + Orthophosphate (R00317, EC 3.6.1.7). Catalysed by acylphosphatase: MTP04_17260.
Acetate <=> Acetyl adenylate. ATP + Acetate <=> Diphosphate + Acetyl adenylate (R00316, EC 6.2.1.1). Catalysed by acetyl-CoA synthetase: acsA_1 (MTP04_27330), acsA_2 (MTP04_27510).
Acetyl adenylate <=> Acetyl-CoA. Acetyl adenylate + CoA <=> AMP + Acetyl-CoA (R00236, EC 6.2.1.1). Catalysed by acetyl-CoA synthetase: acsA_1, acsA_2.
Acetyl-CoA => Acetoacetyl-CoA. 2 Acetyl-CoA <=> CoA + Acetoacetyl-CoA (R00238, EC 2.3.1.9). Catalysed by acetyl-CoA C-acetyltransferase: atoB (MTP04_07180), MTP04_23220.
Acetyl-CoA => (S)-Malate. (S)-Malate + CoA <=> Acetyl-CoA + H2O + Glyoxylate (R00472, EC 2.3.3.9). Catalysed by malate synthase: aceB (MTP04_00900).
(S)-Malate <=> Pyruvate. (S)-Malate + NAD+ <=> Pyruvate + CO2 + NADH + H+ (R00214, EC 1.1.1.38). Catalysed by malate dehydrogenase (oxaloacetate-decarboxylating): ytsJ (MTP04_15730).
Pyruvate => Oxaloacetate. ATP + Pyruvate + HCO3- <=> ADP + Orthophosphate + Oxaloacetate (R00344, EC 6.4.1.1). Catalysed by pyruvate carboxylase: pyc (MTP04_11410).
Acetate <=> Acetyl-CoA. Succinyl-CoA + Acetate <=> Acetyl-CoA + Succinate (R10343, EC 2.8.3.18). Catalysed by succinyl-CoA:acetate CoA-transferase: MTP04_19170, MTP04_35560.
Acetyl-CoA => Malonyl-CoA. ATP + Acetyl-CoA + HCO3- <=> ADP + Orthophosphate + Malonyl-CoA (R00742, EC 6.4.1.2). Catalysed by acetyl-CoA carboxylase, biotin carboxylase subunit: accC_1 (MTP04_20920), accC_2 (MTP04_21970); acetyl-CoA carboxylase carboxyl transferase subunit alpha: accA (MTP04_27120); acetyl-CoA carboxylase carboxyl transferase subunit beta: accB_3 (MTP04_27130); acetyl-CoA carboxylase biotin carboxyl carrier protein: accB_1 (MTP04_20910), accB_2 (MTP04_21980).
Acetyl-CoA => alpha-Isopropylmalate. alpha-Isopropylmalate + CoA <=> Acetyl-CoA + 3-Methyl-2-oxobutanoic acid + H2O (R01213, EC 2.3.3.13). Catalysed by 2-isopropylmalate synthase: leuA (MTP04_18640).
(R)-Lactate => Pyruvate. (R)-Lactate + 2 Ferricytochrome c <=> Pyruvate + 2 Ferrocytochrome c + 2 H+ (R00197, EC 1.1.2.4). Catalysed by D-lactate dehydrogenase (cytochrome): MTP04_26720, MTP04_29080.
Oxaloacetate <=> Phosphoenolpyruvate. ATP + Oxaloacetate <=> ADP + Phosphoenolpyruvate + CO2 (R00341, EC 4.1.1.49). Catalysed by phosphoenolpyruvate carboxykinase (ATP): pckA (MTP04_28110).
Phosphoenolpyruvate => Pyruvate. Nucleoside triphosphate + Pyruvate <=> NDP + Phosphoenolpyruvate (R02320, EC 2.7.1.40). Catalysed by pyruvate kinase: pyk.
(S)-Malate <=> Fumarate. (S)-Malate <=> Fumarate + H2O (R01082, EC 4.2.1.2). Catalysed by fumarate hydratase, class I: MTP04_32130; fumarate hydratase, class II: fumC (MTP04_01270).
(S)-Malate <=> Oxaloacetate. (S)-Malate + FAD <=> Oxaloacetate + FADH2 (R01257, EC 1.1.5.4). Catalysed by malate dehydrogenase (quinone): mqo (MTP04_19210).
Ethanol <=> Acetaldehyde. Ethanol + NADP+ <=> Acetaldehyde + NADPH + H+ (R00746, EC 1.1.1.2). Catalysed by alcohol dehydrogenase (NADP+): MTP04_36530.
Acetaldehyde <=> Acetate. Acetaldehyde + NAD+ + H2O <=> Acetate + NADH + H+ (R00710, EC 1.2.1.3). Catalysed by aldehyde dehydrogenase (NAD+): MTP04_08020.
Acetaldehyde <=> Acetate. Acetaldehyde + NADP+ + H2O <=> Acetate + NADPH + H+ (R00711, EC 1.2.1.-). Catalysed by aldehyde dehydrogenase: aldA_1 (MTP04_03990), aldA_3 (MTP04_38330).
Ethanol <=> Acetaldehyde. Ethanol + NAD+ <=> Acetaldehyde + NADH + H+ (R00754, EC 1.1.1.1). Catalysed by alcohol dehydrogenase: MTP04_08010, MTP04_26440; S-(hydroxymethyl)glutathione dehydrogenase / alcohol dehydrogenase: adhB (MTP04_19350).
(R)-S-Lactoylglutathione => (R)-Lactate. (R)-S-Lactoylglutathione + H2O <=> Glutathione + (R)-Lactate (R01736, EC 3.1.2.6). Catalysed by hydroxyacylglutathione hydrolase: MTP04_22920.
Methylglyoxal => Pyruvate. Methylglyoxal + NAD+ + H2O <=> Pyruvate + NADH + H+ (R00203, EC 1.2.1.22). Catalysed by lactaldehyde dehydrogenase / glycolaldehyde dehydrogenase: aldA_2 (MTP04_08070).
Methylglyoxal <=> (S)-Lactaldehyde. (S)-Lactaldehyde + NADP+ <=> Methylglyoxal + NADPH + H+ (R02260, EC 1.1.1.283). Catalysed by methylglyoxal/glyoxal reductase: MTP04_19410.
(S)-Lactaldehyde => (S)-Lactate. (S)-Lactaldehyde + NAD+ + H2O <=> (S)-Lactate + NADH + H+ (R01446, EC 1.2.1.22). Catalysed by lactaldehyde dehydrogenase / glycolaldehyde dehydrogenase: aldA_2.
(R)-S-Lactoylglutathione <=> Methylglyoxal. (R)-S-Lactoylglutathione <=> Glutathione + Methylglyoxal (R02530, EC 4.4.1.5). Catalysed by lactoylglutathione lyase: MTP04_20930.

## Other genes on the map
MTP04_26430: bifunctional glyoxylate/hydroxypyruvate reductase B [K00090; EC 1.1.1.79, 1.1.1.81, 1.1.1.215]

## Modules complete in this genome
Pyruvate oxidation, pyruvate => acetyl-CoA (M00307)
